Reactions with no subsystem in Escherichia coli str. K-12 substr. MG1655
Subsystem of ECO_iJO1366 (wbryant/incognito), a genome-scale metabolic model of Escherichia coli str. K-12 substr. MG1655. It holds 2 reactions.

1. E. coli biomass objective function (iJO1366) - WT - with 53.95 GAM estimate
   0.000223 10-Formyltetrahydrofolate [cytoplasm] + 0.000223 2-Demethylmenaquinol 8 [cytoplasm] + 2.5e-05 [2Fe-2S] iron-sulfur cluster [cytoplasm] + 0.000248 [4Fe-4S] iron-sulfur cluster [cytoplasm] + 0.000223 5-Methyltetrahydrofolate [cytoplasm] + 0.000279 Acetyl-CoA [cytoplasm] + 0.000223 Adenosylcobalamin [cytoplasm] + 0.499149 L-Alanine [cytoplasm] + 0.000223 S-Adenosyl-L-methionine [cytoplasm] + 0.28742 L-Arginine [cytoplasm] + 0.234232 L-Asparagine [cytoplasm] + 0.234232 L-Aspartate [cytoplasm] + 54.12 ATP [cytoplasm] + 0.000116 bis-molybdopterin guanine dinucleotide [cytoplasm] + 2e-06 Biotin [cytoplasm] + 0.004952 Calcium [cytoplasm] + 0.000223 chorismate [cytoplasm] + 0.004952 Chloride [cytoplasm] + 0.000168 CoA [cytoplasm] + 2.4e-05 Co2+ [cytoplasm] + 0.129799 CTP [cytoplasm] + 0.000674 Cu2+ [cytoplasm] + 0.088988 L-Cysteine [cytoplasm] + 0.024805 dATP [cytoplasm] + 0.025612 dCTP [cytoplasm] + 0.025612 dGTP [cytoplasm] + 0.024805 dTTP [cytoplasm] + 0.000223 Enterochelin [cytoplasm] + 0.000223 FAD [cytoplasm] + 0.006388 Fe2+ [cytoplasm] + 0.007428 Fe3+ [cytoplasm] + 0.255712 L-Glutamine [cytoplasm] + 0.255712 L-Glutamate [cytoplasm] + 0.595297 Glycine [cytoplasm] + 0.154187 Glycogen [cytoplasm] + 0.000223 Reduced glutathione [cytoplasm] + 0.209121 GTP [cytoplasm] + 48.7529 H2O [cytoplasm] + 0.000223 Heme O [cytoplasm] + 0.092056 L-Histidine [cytoplasm] + 0.282306 L-Isoleucine [cytoplasm] + 0.18569 potassium [cytoplasm] + 0.437778 L-Leucine [cytoplasm] + 3e-06 lipoate (protein bound) [cytoplasm] + 0.333448 L-Lysine [cytoplasm] + 3.1e-05 Malonyl-CoA [cytoplasm] + 0.149336 L-Methionine [cytoplasm] + 0.008253 magnesium [cytoplasm] + 0.000223 5,10-Methylenetetrahydrofolate [cytoplasm] + 0.000658 Mn2+ [cytoplasm] + 7e-06 Molybdate [cytoplasm] + 7e-06 molybdopterin cytosine dinucleotide [cytoplasm] + 7e-06 molybdopterin guanine dinucleotide [cytoplasm] + 0.000223 Menaquinol 8 [cytoplasm] + 0.001787 NAD+ [cytoplasm] + 4.5e-05 NADH [cytoplasm] + 0.000112 NADP+ [cytoplasm] + 0.000335 NADPH [cytoplasm] + 0.012379 Ammonium [cytoplasm] + 0.000307 nickel [cytoplasm] + 0.012366 phosphatidylethanolamine (dihexadecanoyl, n-C16:0) [cytoplasm] + 0.009618 phosphatidylethanolamine (dihexadec-9enoyl, n-C16:1) [cytoplasm] + 0.004957 phosphatidylethanolamine (dioctadec-11-enoyl, n-C18:1) [cytoplasm] + 0.005707 Phosphatidylglycerol (dihexadecanoyl, n-C16:0) [cytoplasm] + 0.004439 Phosphatidylglycerol (dihexadec-9-enoyl, n-C16:1) [cytoplasm] + 0.002288 Phosphatidylglycerol (dioctadec-11-enoyl, n-C18:1) [cytoplasm] + 0.180021 L-Phenylalanine [cytoplasm] + 0.000223 Protoheme [cytoplasm] + 0.214798 L-Proline [cytoplasm] + 0.03327 Putrescine [cytoplasm] + 0.000223 Pyridoxal 5'-phosphate [cytoplasm] + 0.000223 Ubiquinol-8 [cytoplasm] + 0.000223 Riboflavin [cytoplasm] + 0.209684 L-Serine [cytoplasm] + 0.000223 Siroheme [cytoplasm] + 0.004126 Sulfate [cytoplasm] + 0.006744 Spermidine [cytoplasm] + 9.8e-05 Succinyl-CoA [cytoplasm] + 0.000223 5,6,7,8-Tetrahydrofolate [cytoplasm] + 0.000223 Thiamine diphosphate [cytoplasm] + 0.246506 L-Threonine [cytoplasm] + 0.055234 L-Tryptophan [cytoplasm] + 0.133993 L-Tyrosine [cytoplasm] + 5.5e-05 Undecaprenyl diphosphate [cytoplasm] + 0.140101 UTP [cytoplasm] + 0.411184 L-Valine [cytoplasm] + 0.000324 Zinc [cytoplasm] + 0.008151 core oligosaccharide lipid A [extracellular] + 0.002944 cardiolipin (tetrahexadecanoyl, n-C16:0) [periplasm] + 0.00229 cardiolipin (tetrahexadec-9-enoyl, n-C16:1) [periplasm] + 0.00118 cardiolipin (tetraoctadec-11-enoyl, n-C18:1) [periplasm] + 0.001345 two linked disacharide tripeptide murein units (uncrosslinked, middle of chain) [periplasm] + 0.000605 two disacharide linked murein units, tripeptide crosslinked tetrapeptide (A2pm->D-ala) (middle of chain) [periplasm] + 0.005381 two linked disacharide tetrapeptide murein units (uncrosslinked, middle of chain) [periplasm] + 0.005448 two disacharide linked murein units, tetrapeptide corsslinked tetrapeptide (A2pm->D-ala) (middle of chain) [periplasm] + 0.000673 three disacharide linked murein units (tetrapeptide crosslinked tetrapeptide (A2pm->D-ala) & tetrapeptide corsslinked tetrapeptide (A2pm->D-ala)) (middle of chain) [periplasm] + 0.031798 phosphatidylethanolamine (dihexadecanoyl, n-C16:0) [periplasm] + 0.024732 phosphatidylethanolamine (dihexadec-9enoyl, n-C16:1) [periplasm] + 0.012747 phosphatidylethanolamine (dioctadec-11-enoyl, n-C18:1) [periplasm] + 0.004892 Phosphatidylglycerol (dihexadecanoyl, n-C16:0) [periplasm] + 0.003805 Phosphatidylglycerol (dihexadec-9-enoyl, n-C16:1) [periplasm] + 0.001961 Phosphatidylglycerol (dioctadec-11-enoyl, n-C18:1) [periplasm] -> 53.95 ADP [cytoplasm] + 53.95 H+ [cytoplasm] + 53.9459 Phosphate [cytoplasm] + 0.749831 Diphosphate [cytoplasm]

2. E. coli biomass objective function (iJO1366) - core - with 53.95 GAM estimate
   0.000223 10-Formyltetrahydrofolate [cytoplasm] + 2.6e-05 [2Fe-2S] iron-sulfur cluster [cytoplasm] + 0.000223 2-Octaprenyl-6-hydroxyphenol [cytoplasm] + 0.00026 [4Fe-4S] iron-sulfur cluster [cytoplasm] + 0.513689 L-Alanine [cytoplasm] + 0.000223 S-Adenosyl-L-methionine [cytoplasm] + 0.295792 L-Arginine [cytoplasm] + 0.241055 L-Asparagine [cytoplasm] + 0.241055 L-Aspartate [cytoplasm] + 54.1248 ATP [cytoplasm] + 0.000122 bis-molybdopterin guanine dinucleotide [cytoplasm] + 2e-06 Biotin [cytoplasm] + 0.005205 Calcium [cytoplasm] + 0.005205 Chloride [cytoplasm] + 0.000576 CoA [cytoplasm] + 2.5e-05 Co2+ [cytoplasm] + 0.133508 CTP [cytoplasm] + 0.000709 Cu2+ [cytoplasm] + 0.09158 L-Cysteine [cytoplasm] + 0.026166 dATP [cytoplasm] + 0.027017 dCTP [cytoplasm] + 0.027017 dGTP [cytoplasm] + 0.026166 dTTP [cytoplasm] + 0.000223 FAD [cytoplasm] + 0.006715 Fe2+ [cytoplasm] + 0.007808 Fe3+ [cytoplasm] + 0.26316 L-Glutamine [cytoplasm] + 0.26316 L-Glutamate [cytoplasm] + 0.612638 Glycine [cytoplasm] + 0.215096 GTP [cytoplasm] + 48.6015 H2O [cytoplasm] + 0.094738 L-Histidine [cytoplasm] + 0.290529 L-Isoleucine [cytoplasm] + 0.195193 potassium [cytoplasm] + 0.450531 L-Leucine [cytoplasm] + 0.343161 L-Lysine [cytoplasm] + 0.153686 L-Methionine [cytoplasm] + 0.008675 magnesium [cytoplasm] + 0.000223 5,10-Methylenetetrahydrofolate [cytoplasm] + 0.000691 Mn2+ [cytoplasm] + 7e-06 Molybdate [cytoplasm] + 0.001831 NAD+ [cytoplasm] + 0.000447 NADP+ [cytoplasm] + 0.013013 Ammonium [cytoplasm] + 0.000323 nickel [cytoplasm] + 0.017868 phosphatidylethanolamine (dihexadecanoyl, n-C16:0) [cytoplasm] + 0.054154 phosphatidylethanolamine (dihexadec-9enoyl, n-C16:1) [cytoplasm] + 0.185265 L-Phenylalanine [cytoplasm] + 0.000223 Protoheme [cytoplasm] + 0.221055 L-Proline [cytoplasm] + 0.000223 Pyridoxal 5'-phosphate [cytoplasm] + 0.000223 Riboflavin [cytoplasm] + 0.215792 L-Serine [cytoplasm] + 0.000223 Siroheme [cytoplasm] + 0.004338 Sulfate [cytoplasm] + 0.000223 5,6,7,8-Tetrahydrofolate [cytoplasm] + 0.000223 Thiamine diphosphate [cytoplasm] + 0.253687 L-Threonine [cytoplasm] + 0.056843 L-Tryptophan [cytoplasm] + 0.137896 L-Tyrosine [cytoplasm] + 5.5e-05 Undecaprenyl diphosphate [cytoplasm] + 0.144104 UTP [cytoplasm] + 0.423162 L-Valine [cytoplasm] + 0.000341 Zinc [cytoplasm] + 0.019456 KDO(2)-lipid IV(A) [extracellular] + 0.013894 two disacharide linked murein units, pentapeptide crosslinked tetrapeptide (A2pm->D-ala) (middle of chain) [periplasm] + 0.045946 phosphatidylethanolamine (dihexadecanoyl, n-C16:0) [periplasm] + 0.02106 phosphatidylethanolamine (dihexadec-9enoyl, n-C16:1) [periplasm] -> 53.95 ADP [cytoplasm] + 53.95 H+ [cytoplasm] + 53.9457 Phosphate [cytoplasm] + 0.773903 Diphosphate [cytoplasm]